Glycolysis / Gluconeogenesis in Pediococcus pentosaceus ATCC 25745
Subsystem of 278197.12 (emmamglass/ProbioticsAndWomensHealth), a genome-scale metabolic model of Pediococcus pentosaceus ATCC 25745. It holds 28 reactions and 52 genes.
The model file names no subsystems; reactions are grouped by the subsystem or pathway that their identifiers have in BiGG, VMH, KEGG or MetaCyc, so a group may be only a fragment of its pathway.
The model names genes by KEGG entries, such as stur:STURON_00823. These are probably homologs, not this organism's own genes.

1. Phosphoglucomutase (rxn33867_c), EC 5.4.2.2, 5.4.2.5
   Glucose-1-phosphate <-> D-glucose-6-phosphate  (cytosol)
   Genes: stur:STURON_00823 or ppe:PEPE_0446

2. Glucose-6-Phosphate Isomerase (rxn34220_c), EC 5.1.3.15, 5.3.1.9
   D-glucose-6-phosphate <-> beta-D-Glucose 6-phosphate  (cytosol)
   Genes: eio:H9L01_02140 or ppe:PEPE_1350 or pmn:PMN2A_1173

3. Glucokinase (rxn33404_c), EC 2.7.1.1, 2.7.1.2
   ATP + beta-D-Glucose <-> ADP + H+ + beta-D-Glucose 6-phosphate  (cytosol)
   Genes: myl:C3E77_01360 or care:LT85_3322 or upi:EJG51_007175 or vir:X953_16680 or lim:L103DPR2_00083 or ppe:PEPE_0732 or lga:LGAS_0197 or bma:BMA2132 or dug:HH213_05175 or rdp:RD2015_3675 or cbe:Cbei_4565

4. Salicin 6-phosphate glucohydrolase (rxn03482_c), EC 3.2.1.86
   Salicin-6P + H2O <-> Saligenin + beta-D-Glucose 6-phosphate  (cytosol)
   Genes: ppe:PEPE_1776 or sof:NCTC11214_02786 or ppe:PEPE_1602 or ppe:PEPE_0581 or ppe:PEPE_0283 or ppe:PEPE_0106

5. Arbutin 6-phosphate glucohydrolase (rxn03481_c), EC 3.2.1.86
   Arbutin-6P + H2O <-> Quinol + beta-D-Glucose 6-phosphate  (cytosol)
   Genes: ppe:PEPE_1776 or sof:NCTC11214_02786 or ppe:PEPE_1602 or ppe:PEPE_0581 or ppe:PEPE_0283 or ppe:PEPE_0106

6. Glucose-6-Phosphate Isomerase (rxn33486_c), EC 5.3.1.9
   beta-D-Glucose 6-phosphate <-> D-fructose-6-phosphate  (cytosol)
   Genes: eio:H9L01_02140 or ppe:PEPE_1350

7. ATP:alpha-D-glucose 6-phosphotransferase (rxn38359_c), EC 2.7.1.1, 2.7.1.2
   ATP + ALPHA-D-GLUCOSE <-> 6-O-phosphonato-alpha-D-glucopyranose + ADP + H+  (cytosol)
   Genes: myl:C3E77_01360 or care:LT85_3322 or upi:EJG51_007175 or vir:X953_16680 or lim:L103DPR2_00083 or ppe:PEPE_0732 or lga:LGAS_0197 or bma:BMA2132 or dug:HH213_05175 or rdp:RD2015_3675 or cbe:Cbei_4565

8. RXN-6182 (rxn38399_c), EC 5.3.1.9
   6-O-phosphonato-alpha-D-glucopyranose <-> 6-O-phosphonato-beta-D-fructofuranose  (cytosol)
   Genes: eio:H9L01_02140 or ppe:PEPE_1350

9. 6-phosphofructokinase (rxn38004_c), EC 2.7.1.11
   ATP + 6-O-phosphonato-beta-D-fructofuranose <-> ADP + H+ + 1,6-di-O-phosphonato-beta-D-fructofuranose  (cytosol)
   Genes: ppe:PEPE_1093

10. 1,6-Diphosphofructose aldolase (rxn38097_c), EC 4.1.2.13
   1,6-di-O-phosphonato-beta-D-fructofuranose <-> Glycerone-phosphate + Glyceraldehyde3-phosphate  (cytosol)
   Genes: ppe:PEPE_1352

11. Triosephosphate Isomerase (rxn33035_c), EC 5.3.1.1
   Glyceraldehyde3-phosphate <-> Glycerone-phosphate  (cytosol)
   Genes: ppe:PEPE_0461

12. 3-phosphoglyceraldehyde dehydrogenase (rxn38113_c), EC 1.2.1.12, 1.2.1.59
   NAD + Phosphate + Glyceraldehyde3-phosphate <-> 1,3-Bisphospho-D-glycerate + NADH + H+  (cytosol)
   Genes: ppe:PEPE_0459

13. 3-PGK (rxn38257_c), EC 2.7.2.3
   3-Phosphoglycerate + ATP <-> ADP + 1,3-Bisphospho-D-glycerate  (cytosol)
   Genes: ppe:PEPE_0460

14. D-fructose 1,6-diphosphatase (rxn30665_c), EC 3.1.3.11
   H2O + 1,6-di-O-phosphonato-beta-D-fructofuranose <-> Phosphate + 6-O-phosphonato-beta-D-fructofuranose  (cytosol)
   Genes: ppe:PEPE_0144

15. Protein-N(pai)-phosphohistidine:sugar N(pai)-phosphotransferase (rxn15363_c), EC 2.7.1.69
   Protein N-pros-phosphohistidine + ALPHA-D-GLUCOSE <-> Protein histidine + 6-O-phosphonato-alpha-D-glucopyranose  (cytosol)
   Genes: ppe:PEPE_0077 or vir:X953_18350 or caer:CSV91_05390

16. Protein-N(pai)-phosphohistidine:sugar N(pai)-phosphotransferase (rxn06678_c), EC 2.7.1.69
   Salicin + Protein N-pros-phosphohistidine <-> Salicin-6P + Protein histidine  (cytosol)
   Genes: ppe:PEPE_0077 or vir:X953_18350 or cbei:LF65_00757 or caer:CSV91_05390

17. Protein-N(pai)-phosphohistidine:sugar N(pai)-phosphotransferase (rxn06860_c), EC 2.7.1.69
   Ursin + Protein N-pros-phosphohistidine <-> Arbutin-6P + Protein histidine  (cytosol)
   Genes: ppe:PEPE_0077 or vir:X953_18350 or cbei:LF65_00757 or caer:CSV91_05390

18. Aldose 1-epimerase (rxn34185_c), EC 5.1.3.3
   D-Glucose <-> beta-D-Glucose  (cytosol)
   Genes: ppe:PEPE_0221 or ppe:PEPE_1059 or synp:Syn7502_02178 or ppe:PEPE_0202

19. ALCOHOL-DEHYDROG-RXN (rxn38034_c), EC 1.1.1.1, 1.1.1.71
   Ethanol + NAD <-> Acetaldehyde + NADH + H+  (cytosol)
   Genes: thl:TEH_10190 or lros:LROSL1_0248 or reh:H16_B1699 or lcb:LCABL_24040

20. Acetyl-Coa Synthetase (rxn30338_c), EC 6.2.1.1
   ATP + CoA + Acetate -> PPi + AMP + Acetyl-CoA + H+  (cytosol)
   Genes: lok:Loa_02491

21. DIHYDLIPACETRANS-RXN (rxn38077_c), EC 2.3.1.12
   Acetyl-CoA + Dihydrolipoamide <-> CoA + S-Acetyldihydrolipoamide  (cytosol)
   Genes: ppe:PEPE_1771

22. 2-(alpha-Hydroxyethyl)thiamine diphosphate:lipoamide (rxn34254_c), EC 1.2.4.1
   Lipoamide + 2-Hydroxyethyl-ThPP <-> TPP + S-Acetyldihydrolipoamide  (cytosol)
   Genes: ppe:PEPE_1772 or ppe:PEPE_1773

23. pyruvate dehydrogenase E1 component alpha subunit (rxn31361_c), EC 1.2.4.1, 2.2.1.6, 4.1.1.1
   Pyruvate + TPP + H+ -> CO2 + 2-Hydroxyethyl-ThPP  (cytosol)
   Genes: ppe:PEPE_1772 or ppe:PEPE_1773 or ppe:PEPE_0405

24. Enzyme N6-(Dihydrolipoyl)Lysine:Nad+ Oxidoreductase; Dihydrolipoyl Dehydrogenase (rxn31329_c), EC 1.8.1.4
   Dihydrolipoamide-E + NAD <-> Enzyme N6-(lipoyl)lysine + NADH + H+  (cytosol)
   Genes: ppe:PEPE_1770

25. (S)-Lactate:NAD+ oxidoreductase (rxn34240_c), EC 1.1.1.27
   NAD + L-Lactate <-> NADH + Pyruvate + H+  (cytosol)
   Genes: ppe:PEPE_1554 or ppe:PEPE_0218

26. ATP:pyruvate 2-O-phosphotransferase (rxn35242_c), EC 2.7.1.40
   ADP + Phosphoenolpyruvate + H+ <-> ATP + Pyruvate  (cytosol)
   Genes: ppe:PEPE_1092

27. 2-Phospho-D-glycerate 2,3-phosphomutase (rxn35234_c), EC 5.4.2.1, 5.4.2.11, 5.4.2.12
   3-Phosphoglycerate <-> 2-Phospho-D-glycerate  (cytosol)
   Genes: ppe:PEPE_1710 or ppe:PEPE_1510

28. 14-3-2-protein (rxn37953_c), EC 4.2.1.11
   2-Phospho-D-glycerate <-> H2O + Phosphoenolpyruvate  (cytosol)
   Genes: ppe:PEPE_0462